One subsystem of Microcystis_aeruginosa_PCC_7005_net_KBase_model (jackmeersman/ComputationalBiologyResearch), a genome-scale metabolic model of Microcystis aeruginosa PCC 7005: 4 reactions and 2 genes.
The model file names no subsystems; reactions are grouped by the subsystem or pathway that their identifiers have in BiGG, VMH, KEGG or MetaCyc, so a group may be only a fragment of its pathway.

1. 1D myo Inositol 1 phosphate phosphohydrolase, EC 3.1.3.25
   H2O + Inositol 1-phosphate => Phosphate + L-Inositol  (cytosol_0)
   Genes: kb|g.215702.CDS.4242

2. 1-phosphatidyl-1D-myo-inositol-3,4-bisphosphate 4-phosphohydrolase, EC 3.1.3.66
   H2O + 1-Phosphatidyl-1D-myo-inositol 3,4-bisphosphate <=> Phosphate + H+ + 1-Phosphatidyl-1D-myo-inositol 3-phosphate  (cytosol_0)
   Genes: kb|g.215702.CDS.3048

3. D-myo-Inositol-3,4-bisphosphate 4-phosphohydrolase, EC 3.1.3.66
   H2O + Inositol 3,4-bisphosphate <=> Phosphate + 2 H+ + Inositol 3-phosphate  (cytosol_0)
   Genes: kb|g.215702.CDS.3048

4. 1D myo Inositol 4 phosphate phosphohydrolase, EC 3.1.3.25
   H2O + Inositol 4-phosphate => Phosphate + L-Inositol  (cytosol_0)
   Genes: kb|g.215702.CDS.4242

Genes: kb|g.215702.CDS.4242, kb|g.215702.CDS.3048

Subsystem: Inositol phosphate metabolism